A KEGG organism pathway
Organism: Candidatus Kinetoplastidibacterium blastocrithidiae (ex Strigomonas culicis) (Prokaryotes > Bacteria > Betaproteobacteria > Kinetoplastidibacterium) (part 2 of 4)
Genes are placed on KEGG's reference pathway by orthology. The organism may not use every step.

Reaction sequence 12:
2) UDP <=> UTP. ATP + UDP <=> ADP + UTP (R00156, EC 2.7.4.6). Catalysed by nucleoside-diphosphate kinase: CKBE_00512.
3) UTP <=> CTP. ATP + UTP + Ammonia <=> ADP + Orthophosphate + CTP (R00571, EC 6.3.4.2). Catalysed by CTP synthase: pyrG (CKBE_00560). Alternatively: ATP + UTP + L-Glutamine + H2O <=> ADP + Orthophosphate + CTP + L-Glutamate (R00573, EC 6.3.4.2). Catalysed by CTP synthase: pyrG.
4) CTP <=> CDP. ATP + CDP <=> ADP + CTP (R00570, EC 2.7.4.6). Catalysed by nucleoside-diphosphate kinase: CKBE_00512.

Reaction sequence 13:
1) D-Fructose 6-phosphate + D-Glyceraldehyde 3-phosphate <=> D-Erythrose 4-phosphate + D-Xylulose 5-phosphate (R01067, EC 2.2.1.1). Catalysed by transketolase: CKBE_00287.
2) D-Erythrose 4-phosphate + D-Fructose 6-phosphate <=> Sedoheptulose 7-phosphate + D-Glyceraldehyde 3-phosphate. Sedoheptulose 7-phosphate + D-Glyceraldehyde 3-phosphate <=> D-Erythrose 4-phosphate + D-Fructose 6-phosphate (R08575, EC 2.2.1.2). Catalysed by transaldolase: CKBE_00302.
3) Sedoheptulose 7-phosphate + D-Glyceraldehyde 3-phosphate <=> D-Ribose 5-phosphate + D-Xylulose 5-phosphate (R01641, EC 2.2.1.1). Catalysed by transketolase: CKBE_00287.
4) D-Xylulose 5-phosphate <=> D-Ribulose 5-phosphate. D-Ribulose 5-phosphate <=> D-Xylulose 5-phosphate (R01529, EC 5.1.3.1). Catalysed by ribulose-phosphate 3-epimerase: CKBE_00209.
5) D-Ribulose 5-phosphate <=> D-Ribose 5-phosphate. D-Ribose 5-phosphate <=> D-Ribulose 5-phosphate (R01056, EC 5.3.1.6). Catalysed by ribose 5-phosphate isomerase A: rpiA (CKBE_00699).

Reaction sequence 14:
1) Pantothenate <=> D-4'-Phosphopantothenate. ATP + Pantothenate <=> ADP + D-4'-Phosphopantothenate (R03018, EC 2.7.1.33). Catalysed by type III pantothenate kinase: CKBE_00108.
2) D-4'-Phosphopantothenate <=> (R)-4'-Phosphopantothenoyl-L-cysteine. CTP + D-4'-Phosphopantothenate + L-Cysteine <=> CMP + Diphosphate + (R)-4'-Phosphopantothenoyl-L-cysteine (R04231, EC 6.3.2.5). Catalysed by phosphopantothenoylcysteine decarboxylase / phosphopantothenate---cysteine ligase: CKBE_00356.
3) (R)-4'-Phosphopantothenoyl-L-cysteine <=> Pantetheine 4'-phosphate. (R)-4'-Phosphopantothenoyl-L-cysteine <=> Pantetheine 4'-phosphate + CO2 (R03269, EC 4.1.1.36). Catalysed by phosphopantothenoylcysteine decarboxylase / phosphopantothenate---cysteine ligase: CKBE_00356.
4) Pantetheine 4'-phosphate <=> Dephospho-CoA. ATP + Pantetheine 4'-phosphate <=> Diphosphate + Dephospho-CoA (R03035, EC 2.7.7.3). Catalysed by pantetheine-phosphate adenylyltransferase: coaD (CKBE_00266).
5) Dephospho-CoA <=> CoA. ATP + Dephospho-CoA <=> ADP + CoA (R00130, EC 2.7.1.24). Catalysed by dephospho-CoA kinase: coaE (CKBE_00231).

Reaction sequence 15:
1) IMP <=> N6-(1,2-Dicarboxyethyl)-AMP. GTP + IMP + L-Aspartate <=> GDP + Orthophosphate + N6-(1,2-Dicarboxyethyl)-AMP (R01135, EC 6.3.4.4). Catalysed by adenylosuccinate synthase: purA (CKBE_00501).
2) N6-(1,2-Dicarboxyethyl)-AMP <=> AMP. N6-(1,2-Dicarboxyethyl)-AMP <=> Fumarate + AMP (R01083, EC 4.3.2.2). Catalysed by adenylosuccinate lyase: purB.
3) AMP <=> ADP. ATP + AMP <=> 2 ADP (R00127, EC 2.7.4.3). Catalysed by adenylate kinase: CKBE_00408.
4) ADP <=> ATP. ATP + NDP <=> ADP + Nucleoside triphosphate (R00331, EC 2.7.4.6). Catalysed by nucleoside-diphosphate kinase: CKBE_00512.

Reaction sequence 16:
1) D-Ribulose 5-phosphate <=> D-Arabinose 5-phosphate. D-Arabinose 5-phosphate <=> D-Ribulose 5-phosphate (R01530, EC 5.3.1.13). Catalysed by arabinose-5-phosphate isomerase: CKBE_00067.
2) D-Arabinose 5-phosphate <=> 3-Deoxy-D-manno-octulosonate 8-phosphate. 3-Deoxy-D-manno-octulosonate 8-phosphate + Orthophosphate <=> Phosphoenolpyruvate + D-Arabinose 5-phosphate + H2O (R03254, EC 2.5.1.55). Catalysed by 2-dehydro-3-deoxyphosphooctonate aldolase (KDO 8-P synthase): kdsA (CKBE_00559).
3) 3-Deoxy-D-manno-octulosonate 8-phosphate <=> 3-Deoxy-D-manno-octulosonate. 3-Deoxy-D-manno-octulosonate 8-phosphate + H2O <=> 3-Deoxy-D-manno-octulosonate + Orthophosphate (R03350, EC 3.1.3.45). Catalysed by 3-deoxy-D-manno-octulosonate 8-phosphate phosphatase (KDO 8-P phosphatase): CKBE_00068.
4) 3-Deoxy-D-manno-octulosonate <=> CMP-3-deoxy-D-manno-octulosonate. CTP + 3-Deoxy-D-manno-octulosonate <=> Diphosphate + CMP-3-deoxy-D-manno-octulosonate (R03351, EC 2.7.7.38). Catalysed by 3-deoxy-manno-octulosonate cytidylyltransferase (CMP-KDO synthetase): CKBE_00409.

Reaction sequence 17:
1) 3-Methyl-2-oxobutanoic acid + Acetyl-CoA <=> alpha-Isopropylmalate. alpha-Isopropylmalate + CoA <=> Acetyl-CoA + 3-Methyl-2-oxobutanoic acid + H2O (R01213, EC 2.3.3.13). Catalysed by 2-isopropylmalate synthase: leuA (CKBE_00175).
2) alpha-Isopropylmalate => (2R,3S)-3-Isopropylmalate. alpha-Isopropylmalate <=> 2-Isopropylmaleate + H2O (R03968, EC 4.2.1.33). Catalysed by 3-isopropylmalate/(R)-2-methylmalate dehydratase large subunit: CKBE_00345; 3-isopropylmalate/(R)-2-methylmalate dehydratase small subunit: leuD (CKBE_00346). Then: (2R,3S)-3-Isopropylmalate <=> 2-Isopropylmaleate + H2O (R04001, EC 4.2.1.33). Catalysed by 3-isopropylmalate/(R)-2-methylmalate dehydratase large subunit: CKBE_00345; 3-isopropylmalate/(R)-2-methylmalate dehydratase small subunit: leuD.
3) (2R,3S)-3-Isopropylmalate <=> 4-Methyl-2-oxopentanoate. (2R,3S)-3-Isopropylmalate + NAD+ <=> (2S)-2-Isopropyl-3-oxosuccinate + NADH + H+ (R04426, EC 1.1.1.85). Catalysed by 3-isopropylmalate dehydrogenase: leuB (CKBE_00347). Then: 4-Methyl-2-oxopentanoate + CO2 <=> (2S)-2-Isopropyl-3-oxosuccinate (R01652). Non-enzymatic.

Reaction sequence 18 (genes listed for only part of it):
1) Acetyl-CoA <=> Malonyl-CoA. ATP + Acetyl-CoA + HCO3- <=> ADP + Orthophosphate + Malonyl-CoA (R00742, EC 6.4.1.2). Catalysed by acetyl-CoA carboxylase, biotin carboxylase subunit: accC (CKBE_00034); acetyl-CoA carboxylase carboxyl transferase subunit alpha: accA (CKBE_00322); acetyl-CoA carboxylase carboxyl transferase subunit beta: accD (CKBE_00585); acetyl-CoA carboxylase biotin carboxyl carrier protein: CKBE_00035.
2) Malonyl-CoA <=> Malonyl-[acyl-carrier protein]. Malonyl-CoA + Acyl-carrier protein <=> CoA + Malonyl-[acyl-carrier protein] (R01626, EC 2.3.1.39). Catalysed by [acyl-carrier-protein] S-malonyltransferase: fabD (CKBE_00578).
3) From the substrate of step 1: Acetyl-CoA <=> Acetyl-[acyl-carrier protein]. Reaction R01624. No gene is listed for this step.
4) Acetyl-[acyl-carrier protein] + Malonyl-[acyl-carrier protein] <=> Acetoacetyl-[acp]. Reaction R04355 (fabF), as in step 1 of reaction sequence 1.
  Alternative to steps 3-4: Acetyl-CoA + Malonyl-[acyl-carrier protein] <=> Acetoacetyl-[acp]. Acetyl-CoA + Malonyl-[acyl-carrier protein] <=> Acetoacetyl-[acp] + CoA + CO2 (R10707, EC 2.3.1.180). Catalysed by 3-oxoacyl-[acyl-carrier-protein] synthase III: fabH (CKBE_00579).

Reaction sequence 19:
1) Chorismate <=> Prephenate (R01715, EC 5.4.99.5). Catalysed by chorismate mutase / prephenate dehydratase: pheA (CKBE_00545).
2) Prephenate <=> Phenylpyruvate. Prephenate <=> Phenylpyruvate + H2O + CO2 (R01373, EC 4.2.1.51). Catalysed by chorismate mutase / prephenate dehydratase: pheA.
3) Phenylpyruvate <=> L-Phenylalanine. L-Phenylalanine + 2-Oxoglutarate <=> Phenylpyruvate + L-Glutamate (R00694, EC 2.6.1.57, 2.6.1.9). Catalysed by histidinol-phosphate aminotransferase: CKBE_00188, CKBE_00544; aromatic-amino-acid transaminase: tyrB (CKBE_00371).

Reaction sequence 20:
1) Chorismate <=> Prephenate. Reaction R01715 (pheA), as in step 1 of reaction sequence 19.
2) Prephenate <=> 3-(4-Hydroxyphenyl)pyruvate. Prephenate + NAD+ <=> 3-(4-Hydroxyphenyl)pyruvate + CO2 + NADH + H+ (R01728, EC 1.3.1.12). Catalysed by prephenate dehydrogenase: tyrA (CKBE_00543).
3) 3-(4-Hydroxyphenyl)pyruvate <=> L-Tyrosine. L-Tyrosine + 2-Oxoglutarate <=> 3-(4-Hydroxyphenyl)pyruvate + L-Glutamate (R00734, EC 2.6.1.57, 2.6.1.9). Catalysed by histidinol-phosphate aminotransferase: CKBE_00188, CKBE_00544; aromatic-amino-acid transaminase: tyrB.

Reaction sequence 21:
1) L-Glutamate <=> gamma-L-Glutamyl-L-cysteine. ATP + L-Glutamate + L-Cysteine <=> ADP + Orthophosphate + gamma-L-Glutamyl-L-cysteine (R00894, EC 6.3.2.2). Catalysed by glutamate---cysteine ligase: gshA (CKBE_00226).
2) gamma-L-Glutamyl-L-cysteine <=> Glutathione. ATP + gamma-L-Glutamyl-L-cysteine + Glycine <=> ADP + Orthophosphate + Glutathione (R00497, EC 6.3.2.3). Catalysed by glutathione synthase: gshB (CKBE_00353).

Reaction sequence 22 (genes listed for only part of it):
1) GTP <=> Formamidopyrimidine nucleoside triphosphate. Reaction R00428 (CKBE_00493), as in step 1 of reaction sequence 5.
2) Formamidopyrimidine nucleoside triphosphate <=> 2,5-Diaminopyrimidine nucleoside triphosphate. Reaction R05046 (CKBE_00493), as in step 2 of reaction sequence 5.
3) 2,5-Diaminopyrimidine nucleoside triphosphate <=> 2,5-Diamino-6-(5'-triphosphoryl-3',4'-trihydroxy-2'-oxopentyl)-amino-4-oxopyrimidine. Reaction R05048 (CKBE_00493), as in step 3 of reaction sequence 5.
4) 2,5-Diamino-6-(5'-triphosphoryl-3',4'-trihydroxy-2'-oxopentyl)-amino-4-oxopyrimidine <=> 7,8-Dihydroneopterin 3'-triphosphate. Reaction R04639 (CKBE_00493), as in step 4 of reaction sequence 5.
5) 7,8-Dihydroneopterin 3'-triphosphate <=> Dihydroneopterin phosphate. Reaction R04638. No gene is listed for this step.
6) Dihydroneopterin phosphate <=> 7,8-Dihydroneopterin. Reaction R04621. No gene is listed for this step.
7) 7,8-Dihydroneopterin <=> 6-(Hydroxymethyl)-7,8-dihydropterin. 7,8-Dihydroneopterin <=> Glycolaldehyde + 6-(Hydroxymethyl)-7,8-dihydropterin (R03504, EC 4.1.2.25). Catalysed by 7,8-dihydroneopterin aldolase/epimerase/oxygenase: folB (CKBE_00211).
8) 6-(Hydroxymethyl)-7,8-dihydropterin <=> 6-Hydroxymethyl-7,8-dihydropterin diphosphate. ATP + 6-(Hydroxymethyl)-7,8-dihydropterin <=> AMP + 6-Hydroxymethyl-7,8-dihydropterin diphosphate (R03503, EC 2.7.6.3). Catalysed by 2-amino-4-hydroxy-6-hydroxymethyldihydropteridine diphosphokinase: folK (CKBE_00676).
9) From the product of step 7: 6-(Hydroxymethyl)-7,8-dihydropterin <=> Dihydropteroate. 6-(Hydroxymethyl)-7,8-dihydropterin + 4-Aminobenzoate <=> Dihydropteroate + H2O (R03066, EC 2.5.1.15). Catalysed by dihydropteroate synthase: folP (CKBE_00308).
10) From the product of step 8: 6-Hydroxymethyl-7,8-dihydropterin diphosphate <=> Dihydropteroate. 6-Hydroxymethyl-7,8-dihydropterin diphosphate + 4-Aminobenzoate <=> Diphosphate + Dihydropteroate (R03067, EC 2.5.1.15). Catalysed by dihydropteroate synthase: folP.
11) Dihydropteroate <=> Dihydrofolate. ATP + Dihydropteroate + L-Glutamate <=> ADP + Orthophosphate + Dihydrofolate (R02237, EC 6.3.2.12, 6.3.2.17). Catalysed by dihydrofolate synthase / folylpolyglutamate synthase: folC (CKBE_00434).
12) Dihydrofolate <=> Tetrahydrofolate. Tetrahydrofolate + NAD+ <=> Dihydrofolate + NADH + H+ (R00936, EC 1.5.1.3). Catalysed by dihydrofolate reductase: folA (CKBE_00254). Alternatively: Tetrahydrofolate + NADP+ <=> Dihydrofolate + NADPH + H+ (R00939, EC 1.5.1.3). Catalysed by dihydrofolate reductase: folA.

Reaction sequence 23 (genes listed for only part of it):
1) CO2 + D-Ribulose 1,5-bisphosphate <=> 3-Phospho-D-glycerate. Reaction R00024. No gene is listed for this step.
2) 3-Phospho-D-glycerate <=> 3-Phospho-D-glyceroyl phosphate. ATP + 3-Phospho-D-glycerate <=> ADP + 3-Phospho-D-glyceroyl phosphate (R01512, EC 2.7.2.3). Catalysed by phosphoglycerate kinase: CKBE_00289.
3) 3-Phospho-D-glyceroyl phosphate <=> D-Glyceraldehyde 3-phosphate. D-Glyceraldehyde 3-phosphate + Orthophosphate + NAD+ <=> 3-Phospho-D-glyceroyl phosphate + NADH + H+ (R01061, EC 1.2.1.12). Catalysed by glyceraldehyde 3-phosphate dehydrogenase (phosphorylating): CKBE_00288.
4) D-Glyceraldehyde 3-phosphate <=> Glycerone phosphate (R01015, EC 5.3.1.1). Catalysed by triosephosphate isomerase (TIM): tpiA (CKBE_00621).
5) D-Glyceraldehyde 3-phosphate + Glycerone phosphate <=> D-Fructose 1,6-bisphosphate. D-Fructose 1,6-bisphosphate <=> Glycerone phosphate + D-Glyceraldehyde 3-phosphate (R01068, EC 4.1.2.13). Catalysed by fructose-bisphosphate aldolase, class II: cbbA (CKBE_00291).
6) D-Fructose 1,6-bisphosphate <=> D-Fructose 6-phosphate. D-Fructose 1,6-bisphosphate + H2O <=> D-Fructose 6-phosphate + Orthophosphate (R00762, EC 3.1.3.11). Catalysed by fructose-1,6-bisphosphatase I: CKBE_00483.
7) D-Fructose 6-phosphate + D-Glyceraldehyde 3-phosphate <=> D-Erythrose 4-phosphate + D-Xylulose 5-phosphate. Reaction R01067 (CKBE_00287), as in step 1 of reaction sequence 13.
8) D-Erythrose 4-phosphate + Glycerone phosphate <=> Sedoheptulose 1,7-bisphosphate. Sedoheptulose 1,7-bisphosphate <=> Glycerone phosphate + D-Erythrose 4-phosphate (R01829, EC 4.1.2.13). Catalysed by fructose-bisphosphate aldolase, class II: cbbA.
9) From the product of step 7: D-Erythrose 4-phosphate + D-Fructose 6-phosphate <=> Sedoheptulose 7-phosphate + D-Glyceraldehyde 3-phosphate. Reaction R08575 (CKBE_00302), as in step 2 of reaction sequence 13.
10) From the product of step 8: Sedoheptulose 1,7-bisphosphate <=> Sedoheptulose 7-phosphate. Reaction R01845. No gene is listed for this step.
11) Sedoheptulose 7-phosphate + D-Glyceraldehyde 3-phosphate <=> D-Ribose 5-phosphate + D-Xylulose 5-phosphate. Reaction R01641 (CKBE_00287), as in step 3 of reaction sequence 13.
12) D-Ribose 5-phosphate <=> D-Ribulose 5-phosphate. Reaction R01056 (rpiA), as in step 5 of reaction sequence 13.
13) From the product of step 11: D-Xylulose 5-phosphate <=> D-Ribulose 5-phosphate. Reaction R01529 (CKBE_00209), as in step 4 of reaction sequence 13.
14) D-Ribulose 5-phosphate <=> D-Ribulose 1,5-bisphosphate. Reaction R01523. No gene is listed for this step.

Reaction sequence 24 (genes listed for only part of it):
1) Pyruvate <=> (S)-2-Acetolactate. (S)-2-Acetolactate + CO2 <=> 2 Pyruvate (R00226, EC 2.2.1.6). Catalysed by acetolactate synthase I/II/III large subunit: ilvI (CKBE_00627); acetolactate synthase I/III small subunit: ilvH (CKBE_00626).
2) (S)-2-Acetolactate <=> 3-Hydroxy-3-methyl-2-oxobutanoic acid (R05071, EC 1.1.1.86). Catalysed by ketol-acid reductoisomerase: ilvC (CKBE_00625).
3) 3-Hydroxy-3-methyl-2-oxobutanoic acid => (R)-2,3-Dihydroxy-3-methylbutanoate. (R)-2,3-Dihydroxy-3-methylbutanoate + NADP+ <=> 3-Hydroxy-3-methyl-2-oxobutanoic acid + NADPH + H+ (R04440, EC 1.1.1.86). Catalysed by ketol-acid reductoisomerase: ilvC.
  Alternative to steps 2-3: (S)-2-Acetolactate => (R)-2,3-Dihydroxy-3-methylbutanoate. (R)-2,3-Dihydroxy-3-methylbutanoate + NADP+ <=> (S)-2-Acetolactate + NADPH + H+ (R04439, EC 1.1.1.86). Catalysed by ketol-acid reductoisomerase: ilvC.
4) (R)-2,3-Dihydroxy-3-methylbutanoate <=> 3-Methyl-2-oxobutanoic acid. (R)-2,3-Dihydroxy-3-methylbutanoate <=> 3-Methyl-2-oxobutanoic acid + H2O (R04441, EC 4.2.1.9). Catalysed by dihydroxy-acid dehydratase: ilvD (CKBE_00243).
5) 3-Methyl-2-oxobutanoic acid <=> L-Valine. Reaction R01214. No gene is listed for this step.
6) New starting compound: 2-Oxobutanoate <=> (S)-2-Aceto-2-hydroxybutanoate. Pyruvate + 2-Oxobutanoate <=> (S)-2-Aceto-2-hydroxybutanoate + CO2 (R08648, EC 2.2.1.6). Catalysed by acetolactate synthase I/II/III large subunit: ilvI; acetolactate synthase I/III small subunit: ilvH.
7) (S)-2-Aceto-2-hydroxybutanoate <=> (R)-3-Hydroxy-3-methyl-2-oxopentanoate (R05069, EC 1.1.1.86). Catalysed by ketol-acid reductoisomerase: ilvC.
8) (R)-3-Hydroxy-3-methyl-2-oxopentanoate => (R)-2,3-Dihydroxy-3-methylpentanoate. (R)-2,3-Dihydroxy-3-methylpentanoate + NADP+ <=> (R)-3-Hydroxy-3-methyl-2-oxopentanoate + NADPH + H+ (R05068, EC 1.1.1.86). Catalysed by ketol-acid reductoisomerase: ilvC.
9) (R)-2,3-Dihydroxy-3-methylpentanoate <=> (S)-3-Methyl-2-oxopentanoic acid. (R)-2,3-Dihydroxy-3-methylpentanoate <=> (S)-3-Methyl-2-oxopentanoic acid + H2O (R05070, EC 4.2.1.9). Catalysed by dihydroxy-acid dehydratase: ilvD.
10) (S)-3-Methyl-2-oxopentanoic acid <=> L-Isoleucine. Reaction R02199. No gene is listed for this step.

Reaction sequence 25 (genes listed for only part of it):
1) 5-Phospho-alpha-D-ribose 1-diphosphate <=> 1-(5-Phospho-D-ribosyl)-ATP. 1-(5-Phospho-D-ribosyl)-ATP + Diphosphate <=> ATP + 5-Phospho-alpha-D-ribose 1-diphosphate (R01071, EC 2.4.2.17). Catalysed by ATP phosphoribosyltransferase: hisG (CKBE_00190); ATP phosphoribosyltransferase regulatory subunit: hisZ (CKBE_00502).
2) 1-(5-Phospho-D-ribosyl)-ATP <=> Phosphoribosyl-AMP. 1-(5-Phospho-D-ribosyl)-ATP + H2O <=> Phosphoribosyl-AMP + Diphosphate (R04035, EC 3.6.1.31). Catalysed by phosphoribosyl-ATP pyrophosphohydrolase: hisE (CKBE_00182).
3) Phosphoribosyl-AMP <=> 5-(5-Phospho-D-ribosylaminoformimino)-1-(5-phosphoribosyl)-imidazole-4-carboxamide. Phosphoribosyl-AMP + H2O <=> 5-(5-Phospho-D-ribosylaminoformimino)-1-(5-phosphoribosyl)-imidazole-4-carboxamide (R04037, EC 3.5.4.19). Catalysed by phosphoribosyl-AMP cyclohydrolase: CKBE_00183.
4) 5-(5-Phospho-D-ribosylaminoformimino)-1-(5-phosphoribosyl)-imidazole-4-carboxamide <=> N-(5'-Phospho-D-1'-ribulosylformimino)-5-amino-1-(5''-phospho-D-ribosyl)-4-imidazolecarboxamide (R04640, EC 5.3.1.16). Catalysed by phosphoribosylformimino-5-aminoimidazole carboxamide ribotide isomerase: hisA (CKBE_00185).
5) N-(5'-Phospho-D-1'-ribulosylformimino)-5-amino-1-(5''-phospho-D-ribosyl)-4-imidazolecarboxamide <=> D-erythro-1-(Imidazol-4-yl)glycerol 3-phosphate. N-(5'-Phospho-D-1'-ribulosylformimino)-5-amino-1-(5''-phospho-D-ribosyl)-4-imidazolecarboxamide + L-Glutamine <=> D-erythro-1-(Imidazol-4-yl)glycerol 3-phosphate + 1-(5'-Phosphoribosyl)-5-amino-4-imidazolecarboxamide + L-Glutamate (R04558, EC 4.3.2.10). Catalysed by imidazole glycerol-phosphate synthase subunit HisF: hisF (CKBE_00184); imidazole glycerol-phosphate synthase subunit HisH: CKBE_00186.
6) D-erythro-1-(Imidazol-4-yl)glycerol 3-phosphate <=> 3-(Imidazol-4-yl)-2-oxopropyl phosphate. D-erythro-1-(Imidazol-4-yl)glycerol 3-phosphate <=> 3-(Imidazol-4-yl)-2-oxopropyl phosphate + H2O (R03457, EC 4.2.1.19). Catalysed by imidazoleglycerol-phosphate dehydratase: hisB (CKBE_00187).
7) 3-(Imidazol-4-yl)-2-oxopropyl phosphate <=> L-Histidinol phosphate. L-Histidinol phosphate + 2-Oxoglutarate <=> 3-(Imidazol-4-yl)-2-oxopropyl phosphate + L-Glutamate (R03243, EC 2.6.1.9). Catalysed by histidinol-phosphate aminotransferase: CKBE_00188, CKBE_00544.
8) L-Histidinol phosphate <=> L-Histidinol. Reaction R03013. No gene is listed for this step.
9) L-Histidinol <=> L-Histidinal. L-Histidinol + NAD+ <=> L-Histidinal + NADH + H+ (R03012, EC 1.1.1.23). Catalysed by histidinol dehydrogenase: hisD (CKBE_00189).
10) L-Histidinal <=> L-Histidine. L-Histidinal + H2O + NAD+ <=> L-Histidine + NADH + H+ (R01163, EC 1.1.1.23). Catalysed by histidinol dehydrogenase: hisD.

Reaction sequence 26 (genes listed for only part of it):
1) UDP-N-acetyl-alpha-D-glucosamine <=> UDP-3-O-(3-hydroxytetradecanoyl)-N-acetylglucosamine. (3R)-3-Hydroxytetradecanoyl-[acyl-carrier protein] + UDP-N-acetyl-alpha-D-glucosamine <=> Acyl-carrier protein + UDP-3-O-(3-hydroxytetradecanoyl)-N-acetylglucosamine (R04567, EC 2.3.1.129). Catalysed by UDP-N-acetylglucosamine acyltransferase: lpxA (CKBE_00451).
2) UDP-3-O-(3-hydroxytetradecanoyl)-N-acetylglucosamine <=> UDP-3-O-(3-hydroxytetradecanoyl)-D-glucosamine. UDP-3-O-(3-hydroxytetradecanoyl)-N-acetylglucosamine + H2O <=> UDP-3-O-(3-hydroxytetradecanoyl)-D-glucosamine + Acetate (R04587, EC 3.5.1.108). Catalysed by UDP-3-O-[3-hydroxymyristoyl] N-acetylglucosamine deacetylase: lpxC (CKBE_00682).
3) UDP-3-O-(3-hydroxytetradecanoyl)-D-glucosamine <=> UDP-2,3-bis(3-hydroxytetradecanoyl)glucosamine. UDP-3-O-(3-hydroxytetradecanoyl)-D-glucosamine + (3R)-3-Hydroxytetradecanoyl-[acyl-carrier protein] <=> UDP-2,3-bis(3-hydroxytetradecanoyl)glucosamine + Acyl-carrier protein (R04550, EC 2.3.1.191). Catalysed by UDP-3-O-[3-hydroxymyristoyl] glucosamine N-acyltransferase: lpxD (CKBE_00449).
4) UDP-2,3-bis(3-hydroxytetradecanoyl)glucosamine <=> Lipid X. UDP-2,3-bis(3-hydroxytetradecanoyl)glucosamine + H2O <=> UMP + Lipid X (R04549, EC 3.6.1.54). Catalysed by UDP-2,3-diacylglucosamine hydrolase: lpxH (CKBE_00317).
5) UDP-2,3-bis(3-hydroxytetradecanoyl)glucosamine + Lipid X <=> Lipid A disaccharide. UDP-2,3-bis(3-hydroxytetradecanoyl)glucosamine + Lipid X <=> UDP + Lipid A disaccharide (R04606, EC 2.4.1.182). Catalysed by lipid-A-disaccharide synthase: lpxB (CKBE_00452).
6) Lipid A disaccharide <=> 2,3,2'3'-Tetrakis(3-hydroxytetradecanoyl)-D-glucosaminyl-1,6-beta-D-glucosamine 1,4'-bisphosphate. ATP + Lipid A disaccharide <=> ADP + 2,3,2'3'-Tetrakis(3-hydroxytetradecanoyl)-D-glucosaminyl-1,6-beta-D-glucosamine 1,4'-bisphosphate (R04657, EC 2.7.1.130). Catalysed by tetraacyldisaccharide 4'-kinase: CKBE_00410.
7) 2,3,2'3'-Tetrakis(3-hydroxytetradecanoyl)-D-glucosaminyl-1,6-beta-D-glucosamine 1,4'-bisphosphate <=> 3-Deoxy-D-manno-octulosonyl-lipid IV(A). 2,3,2'3'-Tetrakis(3-hydroxytetradecanoyl)-D-glucosaminyl-1,6-beta-D-glucosamine 1,4'-bisphosphate + CMP-3-deoxy-D-manno-octulosonate <=> 3-Deoxy-D-manno-octulosonyl-lipid IV(A) + CMP (R04658, EC 2.4.99.12). Catalysed by 3-deoxy-D-manno-octulosonic-acid transferase: CKBE_00109.
8) 3-Deoxy-D-manno-octulosonyl-lipid IV(A) <=> KDO2-lipid IVA. 3-Deoxy-D-manno-octulosonyl-lipid IV(A) + CMP-3-deoxy-D-manno-octulosonate <=> KDO2-lipid IVA + CMP (R05074, EC 2.4.99.13). Catalysed by 3-deoxy-D-manno-octulosonic-acid transferase: CKBE_00109.
9) KDO2-lipid IVA <=> Lauroyl-KDO2-lipid IV(A). Dodecanoyl-[acyl-carrier protein] + KDO2-lipid IVA <=> Lauroyl-KDO2-lipid IV(A) + Acyl-carrier protein (R05146, EC 2.3.1.241). Catalysed by Kdo2-lipid IVA lauroyltransferase/acyltransferase: CKBE_00097.
10) Lauroyl-KDO2-lipid IV(A) <=> KDO2-lipid A. Reaction R05075. No gene is listed for this step.

Reaction sequence 27 (genes listed for only part of it):
1) Malonyl-[acyl-carrier protein] <=> Malonyl-[acp] methyl ester. S-Adenosyl-L-methionine + Malonyl-[acyl-carrier protein] <=> S-Adenosyl-L-homocysteine + Malonyl-[acp] methyl ester (R09543, EC 2.1.1.197). Catalysed by malonyl-CoA O-methyltransferase: CKBE_00056.
2) Malonyl-[acp] methyl ester <=> 3-Ketoglutaryl-[acp] methyl ester. Malonyl-[acp] methyl ester + Malonyl-[acyl-carrier protein] <=> 3-Ketoglutaryl-[acp] methyl ester + CO2 + Acyl-carrier protein (R10115, EC 2.3.1.179). Catalysed by 3-oxoacyl-[acyl-carrier-protein] synthase II: fabF.
3) 3-Ketoglutaryl-[acp] methyl ester <=> 3-Hydroxyglutaryl-[acp] methyl ester. 3-Ketoglutaryl-[acp] methyl ester + NADPH + H+ <=> 3-Hydroxyglutaryl-[acp] methyl ester + NADP+ (R10116, EC 1.1.1.100). Catalysed by 3-oxoacyl-[acyl-carrier protein] reductase: CKBE_00577.
4) 3-Hydroxyglutaryl-[acp] methyl ester <=> Enoylglutaryl-[acp] methyl ester. 3-Hydroxyglutaryl-[acp] methyl ester <=> Enoylglutaryl-[acp] methyl ester + H2O (R10117, EC 4.2.1.59). Catalysed by 3-hydroxyacyl-[acyl-carrier-protein] dehydratase: fabZ.
5) Enoylglutaryl-[acp] methyl ester <=> Glutaryl-[acp] methyl ester. Enoylglutaryl-[acp] methyl ester + NADPH + H+ <=> Glutaryl-[acp] methyl ester + NADP+ (R10118, EC 1.3.1.10). Catalysed by enoyl-[acyl-carrier protein] reductase I: CKBE_00016.
6) Glutaryl-[acp] methyl ester <=> 3-Ketopimeloyl-[acp] methyl ester. Glutaryl-[acp] methyl ester + Malonyl-[acyl-carrier protein] <=> 3-Ketopimeloyl-[acp] methyl ester + CO2 + Acyl-carrier protein (R10119, EC 2.3.1.179). Catalysed by 3-oxoacyl-[acyl-carrier-protein] synthase II: fabF.
7) 3-Ketopimeloyl-[acp] methyl ester <=> 3-Hydroxypimeloyl-[acp] methyl ester. 3-Ketopimeloyl-[acp] methyl ester + NADPH + H+ <=> 3-Hydroxypimeloyl-[acp] methyl ester + NADP+ (R10120, EC 1.1.1.100). Catalysed by 3-oxoacyl-[acyl-carrier protein] reductase: CKBE_00577.
8) 3-Hydroxypimeloyl-[acp] methyl ester <=> Enoylpimeloyl-[acp] methyl ester. 3-Hydroxypimeloyl-[acp] methyl ester <=> Enoylpimeloyl-[acp] methyl ester + H2O (R10121, EC 4.2.1.59). Catalysed by 3-hydroxyacyl-[acyl-carrier-protein] dehydratase: fabZ.
9) Enoylpimeloyl-[acp] methyl ester <=> Pimeloyl-[acyl-carrier protein] methyl ester. Enoylpimeloyl-[acp] methyl ester + NADPH + H+ <=> Pimeloyl-[acyl-carrier protein] methyl ester + NADP+ (R10122, EC 1.3.1.10). Catalysed by enoyl-[acyl-carrier protein] reductase I: CKBE_00016.
10) Pimeloyl-[acyl-carrier protein] methyl ester <=> Pimeloyl-[acyl-carrier protein]. Reaction R09725. No gene is listed for this step.

Reaction sequence 28 (genes listed for only part of it):
1) GTP <=> 2,5-Diamino-6-(5-phospho-D-ribosylamino)pyrimidin-4(3H)-one. GTP + 4 H2O <=> Formate + 2,5-Diamino-6-(5-phospho-D-ribosylamino)pyrimidin-4(3H)-one + 2 Orthophosphate (R00425, EC 3.5.4.25). Catalysed by 3,4-dihydroxy 2-butanone 4-phosphate synthase / GTP cyclohydrolase II: CKBE_00397.
2) 2,5-Diamino-6-(5-phospho-D-ribosylamino)pyrimidin-4(3H)-one <=> 5-Amino-6-(5'-phosphoribosylamino)uracil. 2,5-Diamino-6-(5-phospho-D-ribosylamino)pyrimidin-4(3H)-one + H2O <=> 5-Amino-6-(5'-phosphoribosylamino)uracil + Ammonia (R03459, EC 3.5.4.26). Catalysed by diaminohydroxyphosphoribosylaminopyrimidine deaminase / 5-amino-6-(5-phosphoribosylamino)uracil reductase: ribD (CKBE_00019).
3) 5-Amino-6-(5'-phosphoribosylamino)uracil <=> 5-Amino-6-(5'-phospho-D-ribitylamino)uracil. 5-Amino-6-(5'-phospho-D-ribitylamino)uracil + NADP+ <=> 5-Amino-6-(5'-phosphoribosylamino)uracil + NADPH + H+ (R03458, EC 1.1.1.193). Catalysed by diaminohydroxyphosphoribosylaminopyrimidine deaminase / 5-amino-6-(5-phosphoribosylamino)uracil reductase: ribD.
4) 5-Amino-6-(5'-phospho-D-ribitylamino)uracil <=> 5-Amino-6-(1-D-ribitylamino)uracil. Reaction R07280. No gene is listed for this step.
5) New starting compound: D-Ribulose 5-phosphate <=> L-3,4-Dihydroxybutan-2-one 4-phosphate. D-Ribulose 5-phosphate <=> L-3,4-Dihydroxybutan-2-one 4-phosphate + Formate (R07281, EC 4.1.99.12). Catalysed by 3,4-dihydroxy 2-butanone 4-phosphate synthase / GTP cyclohydrolase II: CKBE_00397.

This pathway is Metabolic pathways - Candidatus Kinetoplastidibacterium blastocrithidiae (ex Strigomonas culicis).
KEGG pathway kbl01100
